AGORA2 Gea obscuriglobus UQM 2246: Propanoate metabolism
Organism: Gea obscuriglobus UQM 2246
5 reactions and 8 genes.
Reactions are grouped by the subsystem they have in other AGORA2 strains.

reaction | equation | compartment | EC | gene rule | PMID
AACOAT: Acetoacetyl Coenzyme A:Acetate Coa-Transferase | Acetoacetate + ATP + CoA => Acetoacetyl-CoA + AMP + Diphosphate | cytoplasm | 6.2.1.16 | (GEMOB_RS46495 or GEMOB_RS37880 or GEMOB_RS51415 or GEMOB_RS49470) and unknown gene | -
MCITD: 2-methylcitrate dehydratase | 2-methylcitrate(3-) => (Z)-but-2-ene-1,2,3-tricarboxylate + H2O | cytoplasm | 4.2.1.79 | GEMOB_RS27575 | -
MCITL2: methylisocitrate lyase | (2S,3R)-3-hydroxybutane-1,2,3-tricarboxylate <=> Pyruvate + Succinate | cytoplasm | 4.1.3.30 | GEMOB_RS25505 | -
PPAKr: Propionate kinase | ADP + Propanoyl phosphate <=> ATP + Propionate | cytoplasm | 2.7.2.1 | GEMOB_RS32620 | -
ACCOAL: Acetate Coenzyme A Ligase (ADP-Forming) | ATP + CoA + Propionate => ADP + phosphate + Propanoyl-CoA | cytoplasm | 6.2.1.13 | unknown gene and GEMOB_RS18375 | -